Riboflavin metabolism in Gluconobacter oxydans 621H
Subsystem of Gluconobacter oxydans 621H (ModelSEED/ProjectNotebooks), a genome-scale metabolic model of Gluconobacter oxydans 621H. It holds 9 reactions and 6 genes.
The model file names no subsystems; reactions are grouped by the subsystem or pathway that their identifiers have in BiGG, VMH, KEGG or MetaCyc, so a group may be only a fragment of its pathway.

reaction | equation | compartment | EC | gene rule | PMID
rxn00300: GTP 7,8-8,9-dihydrolase (pyrophosphate-forming) | GTP + 3 H2O → 2,5-Diamino-6-(5'-phosphoribosylamino)-4-pyrimidineone + PPi + Formate + H+ | cytosol | 3.5.4.25 | peg_953 | -
rxn02475: 2,5-Diamino-6-hydroxy-4-(5-phosphoribosylamino)-pyrimidine | 2,5-Diamino-6-(5'-phosphoribosylamino)-4-pyrimidineone + H2O + H+ → NH3 + 5-Amino-6--5-phosphoribosylaminouracil | cytosol | 3.5.4.26 | peg_951 | -
rxn02474: 5-amino-6-(5-phosphoribitylamino)uracil:NADP+ 1'-oxidoreductase | 5-Amino-6--5-phosphoribitylaminouracil + NADP ⇌ NADPH + H+ + 5-Amino-6--5-phosphoribosylaminouracil | cytosol | 1.1.1.193 | peg_951 | -
rxn05039: pyrimidine phosphatase | 5-Amino-6--5-phosphoribitylaminouracil + H2O → Phosphate + 4--1-D-Ribitylamino-5-aminouracil + H+ | cytosol | 3.1.3.-, 3.1.3.104 | GAP | -
rxn03080: 6,7-Dimethyl-8-(1-D-ribityl)lumazine:6,7-dimethyl-8-(1-D-ribityl) | 3-4-dihydroxy-2-butanone4-phosphate + 4--1-D-Ribitylamino-5-aminouracil ⇌ 6-7-Dimethyl-8--1-D-ribityllumazine + Phosphate + 2 H2O + H+ | cytosol | 2.5.1.78 | peg_954 | -
rxn00048: 6,7-Dimethyl-8-(1-D-ribityl)lumazine:6,7-dimethyl-8-(1-D-ribityl) | 2 6-7-Dimethyl-8--1-D-ribityllumazine → Riboflavin + 4--1-D-Ribitylamino-5-aminouracil | cytosol | 2.5.1.9 | peg_952 | -
rxn00392: ATP:riboflavin 5'-phosphotransferase | Riboflavin + ATP ⇌ FMN + ADP | cytosol | 2.7.1.26 | peg_1207 | -
rxn00122: ATP:FMN adenylyltransferase | FMN + ATP → PPi + FAD | cytosol | 2.7.7.2 | peg_1207 | -
rxn05040: 3,4-Dihydroxy-2-butanone 4-phosphate synthase | D-Ribulose5-phosphate → 3-4-dihydroxy-2-butanone4-phosphate + Formate + H+ | cytosol | 4.1.99.12 | peg_953 | -

Genes: peg_953, peg_1207, GAP, peg_954, peg_951, peg_952